One subsystem of 1121360.3 (emmamglass/ProbioticsAndWomensHealth), a genome-scale metabolic model of Corynebacterium freiburgense DSM 45254: 6 reactions and 9 genes.
The model file names no subsystems; reactions are grouped by the subsystem or pathway that their identifiers have in BiGG, VMH, KEGG or MetaCyc, so a group may be only a fragment of its pathway.
Gene identifiers with a prefix, such as cfk:CFRA_01655, appear to be sequence matches in KEGG and can belong to other species.

1. Dttp:Alpha-D-Glucose-1-Phosphate Thymidylyltransferase, EC 2.7.7.24
   Glucose-1-phosphate + TTP ⇌ dTDPglucose + PPi  (cytosol)
   Genes: cfk:CFRA_01655 or xyl:ET495_09035

2. Dtdp-Glucose 4,6-Dehydratase, EC 4.2.1.46
   dTDPglucose → H2O + dTDP-4-oxo-6-deoxy-D-glucose  (cytosol)
   Genes: chn:A605_02160

3. dTDP-4-dehydro-6-deoxy-D-glucose 3,5-epimerase, EC 5.1.3.13
   dTDP-4-oxo-6-deoxy-D-glucose ⇌ dTDP-4-oxo-L-rhamnose  (cytosol)
   Genes: chn:A605_02175

4. Dtdp-4-Dehydrorhamnose Reductase, EC 1.1.1.133
   dTDP-4-oxo-L-rhamnose + NADPH + H+ ⇌ dTDP-rhamnose + NADP  (cytosol)
   Genes: csph:CSPHI_02595

5. Myo-Inositol-1(Or 4)-Monophosphatase, EC 3.1.3.25
   Inositol 3-phosphate + H2O → Phosphate + L-Inositol  (cytosol)
   Genes: chn:A605_09165 or cei:CEPID_07280

6. Hexokinase, EC 2.7.1.1, 2.7.1.2
   D-Glucose + ATP ⇌ ADP + H+ + D-glucose-6-phosphate  (cytosol)
   Genes: caqu:CAQU_07650 or ckp:ckrop_0719

Genes: csph:CSPHI_02595, cfk:CFRA_01655, xyl:ET495_09035, chn:A605_09165, cei:CEPID_07280, chn:A605_02175, caqu:CAQU_07650, ckp:ckrop_0719, chn:A605_02160

Subsystem: Streptomycin biosynthesis